SRR9220281.asm1 (Gibbons-Lab/2021_microbiome_course_data): Polyprenyl Metabolism
Organism: an organism or community that the file does not name
6 reactions and 3 genes.
The model file names no subsystems; reactions are grouped by the subsystem or pathway that their identifiers have in BiGG, VMH, KEGG or MetaCyc, so a group may be only a fragment of its pathway.

reaction | equation | compartment | EC | gene rule | PMID
HMEDS | 2-C-methyl-D-erythritol 2,4-cyclodiphosphate + 2 Reduced ferredoxin -> 2 Oxidized ferredoxin + H2O + Hmbpp c | cytosol | - | k141_26_66 | -
HMEDR | 2 H+ + Hmbpp c + NADH -> H2O + Isopentenyl diphosphate + NAD+ | cytosol | - | k141_56_61 | -
Decaprenyl synthase | Farnesyl diphosphate + 7 Isopentenyl diphosphate -> All trans Decaprenyl diphosphate + 7 Diphosphate | cytosol | 2.5.1.91 | k141_10_25 | -
Undecaprenyl-diphosphate synthase | All trans Decaprenyl diphosphate + Isopentenyl diphosphate + H+ -> Diphosphate + Undecaprenyl diphosphate | cytosol | - | k141_10_25 | -
IPDPUDCT | Geranylgeranyl diphosphate + 7 Isopentenyl diphosphate + H+ -> 7 Diphosphate + Undecaprenyl diphosphate | cytosol | - | k141_10_25 | -
2C-methyl-D-erythritol 2,4 cyclodiphosphate dehydratase | 2-C-methyl-D-erythritol 2,4-cyclodiphosphate + H+ -> 1-hydroxy-2-methyl-2-(E)-butenyl 4-diphosphate + H2O | cytosol | - | k141_26_66 | -

Genes: k141_10_25, k141_56_61, k141_26_66